C_beijerinckii_791 (DriesClose/Validation-PaRMMoSaHN), a genome-scale metabolic model of an organism or community that the file does not name: subsystems with one or two reactions (part 1 of 5)

pyruvate fermentation to acetoin III
- H+ + Pyruvate + TPP => CO2 + 2-Hydroxyethyl-ThPP in the cytosol. pyruvate:thiamin diphosphate acetaldehydetransferase (decarboxylating) (EC 2.2.1.6, 4.1.3.18), encoded by HFBJIN_01255 and (HFBJIN_01280 or HFBJIN_13655 or HFBJIN_14085 or HFBJIN_14845).

acetaldehyde biosynthesis II
- H+ + Pyruvate + TPP => CO2 + 2-Hydroxyethyl-ThPP in the cytosol. pyruvate:thiamin diphosphate acetaldehydetransferase (decarboxylating) (EC 2.2.1.6, 4.1.3.18), encoded by HFBJIN_01255 and (HFBJIN_01280 or HFBJIN_13655 or HFBJIN_14085 or HFBJIN_14845).

pyruvate decarboxylation to acetyl CoA
- H+ + Pyruvate + TPP => CO2 + 2-Hydroxyethyl-ThPP in the cytosol. pyruvate:thiamin diphosphate acetaldehydetransferase (decarboxylating) (EC 2.2.1.6, 4.1.3.18), encoded by HFBJIN_01255 and (HFBJIN_01280 or HFBJIN_13655 or HFBJIN_14085 or HFBJIN_14845).

alkylnitronates degradation
- O2 + 2 2-Nitropropane => 2 H+ + 2 Nitrite + 2 Acetone in the cytosol. 2-Nitropropane:oxygen 2-oxidoreductase (EC 1.13.12.16, 1.13.11.32), encoded by HFBJIN_02665 or HFBJIN_05815.

lychnose and isolychnose biosynthesis
- 2 Melitose <=> Sucrose + 1F-alpha-D-Galactosylraffinose in the cytosol. raffinose:raffinose 1F-alpha-D-galactosyltransferase (EC 2.4.1.166), encoded by HFBJIN_23515.
- 2 Melitose <=> Sucrose + 3F-alpha-D-Galactosylraffinose in the cytosol. raffinose:raffinose 3F-alpha-D-galactosyltransferase (EC 2.4.1.166), encoded by HFBJIN_23515.

stellariose and mediose biosynthesis
- 2 Melitose <=> Sucrose + 1F-alpha-D-Galactosylraffinose in the cytosol. raffinose:raffinose 1F-alpha-D-galactosyltransferase (EC 2.4.1.166), encoded by HFBJIN_23515.
- 2 Melitose <=> Sucrose + 3F-alpha-D-Galactosylraffinose in the cytosol. raffinose:raffinose 3F-alpha-D-galactosyltransferase (EC 2.4.1.166), encoded by HFBJIN_23515.

dipyrromethane cofactor biosynthesis
- H2O + 4 Porphobilinogen => 4 NH3 + Hydroxymethylbilane in the cytosol. porphobilinogen:(4-[2-carboxyethyl]-3-[carboxymethyl]pyrrol-2-yl)methyltransferase (hydrolysing) (EC 2.5.1.61, 4.3.1.8), encoded by HFBJIN_07180.

PWY2B4Q-9
- H2O + ATP => Phosphate + H+ + ADP in the cytosol. ATP phosphohydrolase (protein-secreting) (EC 7.1.2.2, 3.6.3.14), encoded by (HFBJIN_02365 and (HFBJIN_02375 or HFBJIN_21945)) or HFBJIN_01595 or HFBJIN_05020 or HFBJIN_05650 or HFBJIN_06370 or HFBJIN_10230 or HFBJIN_10890 or HFBJIN_10895 or HFBJIN_10975 or HFBJIN_11155 or HFBJIN_11160 or HFBJIN_12465 or HFBJIN_14145 or HFBJIN_14435 or HFBJIN_14440 or HFBJIN_14860 or HFBJIN_16000 or HFBJIN_16020 or HFBJIN_16065 or HFBJIN_16070 or HFBJIN_17135 or HFBJIN_17140 or HFBJIN_17180 or HFBJIN_17185 or HFBJIN_21220 or HFBJIN_22370 or HFBJIN_24205 or HFBJIN_24360 or HFBJIN_25290.
- H2O [cytosol] + ATP [cytosol] + kdo2-lipid a [cytosol] => Phosphate [cytosol] + H+ [cytosol] + ADP [cytosol] + kdo2-lipid a [extracellular space]. ATP phosphohydrolase (lipopolysaccharide-exporting) (EC 7.5.2.5, 3.6.3.39), encoded by HFBJIN_01595 or HFBJIN_05650 or HFBJIN_10895 or HFBJIN_11160 or HFBJIN_14440 or HFBJIN_17135 or HFBJIN_17180.

arsenate detoxification III (mycothiol)
- H2O + ATP => Phosphate + H+ + ADP in the cytosol. ATP phosphohydrolase (protein-secreting) (EC 7.1.2.2, 3.6.3.14), encoded by (HFBJIN_02365 and (HFBJIN_02375 or HFBJIN_21945)) or HFBJIN_01595 or HFBJIN_05020 or HFBJIN_05650 or HFBJIN_06370 or HFBJIN_10230 or HFBJIN_10890 or HFBJIN_10895 or HFBJIN_10975 or HFBJIN_11155 or HFBJIN_11160 or HFBJIN_12465 or HFBJIN_14145 or HFBJIN_14435 or HFBJIN_14440 or HFBJIN_14860 or HFBJIN_16000 or HFBJIN_16020 or HFBJIN_16065 or HFBJIN_16070 or HFBJIN_17135 or HFBJIN_17140 or HFBJIN_17180 or HFBJIN_17185 or HFBJIN_21220 or HFBJIN_22370 or HFBJIN_24205 or HFBJIN_24360 or HFBJIN_25290.
- H2O [cytosol] + ATP [cytosol] + fe3 [extracellular space] => Phosphate [cytosol] + H+ [cytosol] + ADP [cytosol] + fe3 [cytosol]. ATP phosphohydrolase (ferric-ion-transporting) (EC 3.6.3.30, 7.2.2.e), encoded by HFBJIN_02700 or HFBJIN_05650 or HFBJIN_10975 or HFBJIN_11135 or HFBJIN_11140 or HFBJIN_12465 or HFBJIN_12770 or HFBJIN_14440 or HFBJIN_15520 or HFBJIN_15545 or HFBJIN_15630 or HFBJIN_15900 or HFBJIN_17180 or HFBJIN_18985 or HFBJIN_19260 or HFBJIN_19270 or HFBJIN_21310 or HFBJIN_24465 or HFBJIN_25290.

oleandomycin activation/inactivation
- H2O + ATP => Phosphate + H+ + ADP in the cytosol. ATP phosphohydrolase (protein-secreting) (EC 7.1.2.2, 3.6.3.14), encoded by (HFBJIN_02365 and (HFBJIN_02375 or HFBJIN_21945)) or HFBJIN_01595 or HFBJIN_05020 or HFBJIN_05650 or HFBJIN_06370 or HFBJIN_10230 or HFBJIN_10890 or HFBJIN_10895 or HFBJIN_10975 or HFBJIN_11155 or HFBJIN_11160 or HFBJIN_12465 or HFBJIN_14145 or HFBJIN_14435 or HFBJIN_14440 or HFBJIN_14860 or HFBJIN_16000 or HFBJIN_16020 or HFBJIN_16065 or HFBJIN_16070 or HFBJIN_17135 or HFBJIN_17140 or HFBJIN_17180 or HFBJIN_17185 or HFBJIN_21220 or HFBJIN_22370 or HFBJIN_24205 or HFBJIN_24360 or HFBJIN_25290.
- H2O [cytosol] + ATP [cytosol] + Puromycin [cytosol] => Phosphate [cytosol] + H+ [cytosol] + ADP [cytosol] + Puromycin [extracellular space]. xenobiotic-transporting ATPase (EC 7.6.2.2, 3.6.3.44), encoded by HFBJIN_01595 or HFBJIN_05650 or HFBJIN_10890 or HFBJIN_10895 or HFBJIN_11155 or HFBJIN_11160 or HFBJIN_14435 or HFBJIN_14440 or HFBJIN_16000 or HFBJIN_16020 or HFBJIN_16065 or HFBJIN_16070 or HFBJIN_17135 or HFBJIN_17140 or HFBJIN_17180 or HFBJIN_17185.

arsenate detoxification II
- H2O + ATP => Phosphate + H+ + ADP in the cytosol. ATP phosphohydrolase (protein-secreting) (EC 7.1.2.2, 3.6.3.14), encoded by (HFBJIN_02365 and (HFBJIN_02375 or HFBJIN_21945)) or HFBJIN_01595 or HFBJIN_05020 or HFBJIN_05650 or HFBJIN_06370 or HFBJIN_10230 or HFBJIN_10890 or HFBJIN_10895 or HFBJIN_10975 or HFBJIN_11155 or HFBJIN_11160 or HFBJIN_12465 or HFBJIN_14145 or HFBJIN_14435 or HFBJIN_14440 or HFBJIN_14860 or HFBJIN_16000 or HFBJIN_16020 or HFBJIN_16065 or HFBJIN_16070 or HFBJIN_17135 or HFBJIN_17140 or HFBJIN_17180 or HFBJIN_17185 or HFBJIN_21220 or HFBJIN_22370 or HFBJIN_24205 or HFBJIN_24360 or HFBJIN_25290.
- H2O [cytosol] + ATP [cytosol] + fe3 [extracellular space] => Phosphate [cytosol] + H+ [cytosol] + ADP [cytosol] + fe3 [cytosol]. ATP phosphohydrolase (ferric-ion-transporting) (EC 3.6.3.30, 7.2.2.e), encoded by HFBJIN_02700 or HFBJIN_05650 or HFBJIN_10975 or HFBJIN_11135 or HFBJIN_11140 or HFBJIN_12465 or HFBJIN_12770 or HFBJIN_14440 or HFBJIN_15520 or HFBJIN_15545 or HFBJIN_15630 or HFBJIN_15900 or HFBJIN_17180 or HFBJIN_18985 or HFBJIN_19260 or HFBJIN_19270 or HFBJIN_21310 or HFBJIN_24465 or HFBJIN_25290.

roxarsone degradation I
- H2O + ATP => Phosphate + H+ + ADP in the cytosol. ATP phosphohydrolase (protein-secreting) (EC 7.1.2.2, 3.6.3.14), encoded by (HFBJIN_02365 and (HFBJIN_02375 or HFBJIN_21945)) or HFBJIN_01595 or HFBJIN_05020 or HFBJIN_05650 or HFBJIN_06370 or HFBJIN_10230 or HFBJIN_10890 or HFBJIN_10895 or HFBJIN_10975 or HFBJIN_11155 or HFBJIN_11160 or HFBJIN_12465 or HFBJIN_14145 or HFBJIN_14435 or HFBJIN_14440 or HFBJIN_14860 or HFBJIN_16000 or HFBJIN_16020 or HFBJIN_16065 or HFBJIN_16070 or HFBJIN_17135 or HFBJIN_17140 or HFBJIN_17180 or HFBJIN_17185 or HFBJIN_21220 or HFBJIN_22370 or HFBJIN_24205 or HFBJIN_24360 or HFBJIN_25290.
- H2O [cytosol] + ATP [cytosol] + fe3 [extracellular space] => Phosphate [cytosol] + H+ [cytosol] + ADP [cytosol] + fe3 [cytosol]. ATP phosphohydrolase (ferric-ion-transporting) (EC 3.6.3.30, 7.2.2.e), encoded by HFBJIN_02700 or HFBJIN_05650 or HFBJIN_10975 or HFBJIN_11135 or HFBJIN_11140 or HFBJIN_12465 or HFBJIN_12770 or HFBJIN_14440 or HFBJIN_15520 or HFBJIN_15545 or HFBJIN_15630 or HFBJIN_15900 or HFBJIN_17180 or HFBJIN_18985 or HFBJIN_19260 or HFBJIN_19270 or HFBJIN_21310 or HFBJIN_24465 or HFBJIN_25290.

PWY-8421
- H2O + ATP => Phosphate + H+ + ADP in the cytosol. ATP phosphohydrolase (protein-secreting) (EC 7.1.2.2, 3.6.3.14), encoded by (HFBJIN_02365 and (HFBJIN_02375 or HFBJIN_21945)) or HFBJIN_01595 or HFBJIN_05020 or HFBJIN_05650 or HFBJIN_06370 or HFBJIN_10230 or HFBJIN_10890 or HFBJIN_10895 or HFBJIN_10975 or HFBJIN_11155 or HFBJIN_11160 or HFBJIN_12465 or HFBJIN_14145 or HFBJIN_14435 or HFBJIN_14440 or HFBJIN_14860 or HFBJIN_16000 or HFBJIN_16020 or HFBJIN_16065 or HFBJIN_16070 or HFBJIN_17135 or HFBJIN_17140 or HFBJIN_17180 or HFBJIN_17185 or HFBJIN_21220 or HFBJIN_22370 or HFBJIN_24205 or HFBJIN_24360 or HFBJIN_25290.
- H2O [cytosol] + ATP [cytosol] + kdo2-lipid a [cytosol] => Phosphate [cytosol] + H+ [cytosol] + ADP [cytosol] + kdo2-lipid a [extracellular space]. ATP phosphohydrolase (lipopolysaccharide-exporting) (EC 7.5.2.5, 3.6.3.39), encoded by HFBJIN_01595 or HFBJIN_05650 or HFBJIN_10895 or HFBJIN_11160 or HFBJIN_14440 or HFBJIN_17135 or HFBJIN_17180.

PWY-8422
- H2O + ATP => Phosphate + H+ + ADP in the cytosol. ATP phosphohydrolase (protein-secreting) (EC 7.1.2.2, 3.6.3.14), encoded by (HFBJIN_02365 and (HFBJIN_02375 or HFBJIN_21945)) or HFBJIN_01595 or HFBJIN_05020 or HFBJIN_05650 or HFBJIN_06370 or HFBJIN_10230 or HFBJIN_10890 or HFBJIN_10895 or HFBJIN_10975 or HFBJIN_11155 or HFBJIN_11160 or HFBJIN_12465 or HFBJIN_14145 or HFBJIN_14435 or HFBJIN_14440 or HFBJIN_14860 or HFBJIN_16000 or HFBJIN_16020 or HFBJIN_16065 or HFBJIN_16070 or HFBJIN_17135 or HFBJIN_17140 or HFBJIN_17180 or HFBJIN_17185 or HFBJIN_21220 or HFBJIN_22370 or HFBJIN_24205 or HFBJIN_24360 or HFBJIN_25290.
- H2O [cytosol] + ATP [cytosol] + kdo2-lipid a [cytosol] => Phosphate [cytosol] + H+ [cytosol] + ADP [cytosol] + kdo2-lipid a [extracellular space]. ATP phosphohydrolase (lipopolysaccharide-exporting) (EC 7.5.2.5, 3.6.3.39), encoded by HFBJIN_01595 or HFBJIN_05650 or HFBJIN_10895 or HFBJIN_11160 or HFBJIN_14440 or HFBJIN_17135 or HFBJIN_17180.

PWY-8423
- H2O + ATP => Phosphate + H+ + ADP in the cytosol. ATP phosphohydrolase (protein-secreting) (EC 7.1.2.2, 3.6.3.14), encoded by (HFBJIN_02365 and (HFBJIN_02375 or HFBJIN_21945)) or HFBJIN_01595 or HFBJIN_05020 or HFBJIN_05650 or HFBJIN_06370 or HFBJIN_10230 or HFBJIN_10890 or HFBJIN_10895 or HFBJIN_10975 or HFBJIN_11155 or HFBJIN_11160 or HFBJIN_12465 or HFBJIN_14145 or HFBJIN_14435 or HFBJIN_14440 or HFBJIN_14860 or HFBJIN_16000 or HFBJIN_16020 or HFBJIN_16065 or HFBJIN_16070 or HFBJIN_17135 or HFBJIN_17140 or HFBJIN_17180 or HFBJIN_17185 or HFBJIN_21220 or HFBJIN_22370 or HFBJIN_24205 or HFBJIN_24360 or HFBJIN_25290.
- H2O [cytosol] + ATP [cytosol] + kdo2-lipid a [cytosol] => Phosphate [cytosol] + H+ [cytosol] + ADP [cytosol] + kdo2-lipid a [extracellular space]. ATP phosphohydrolase (lipopolysaccharide-exporting) (EC 7.5.2.5, 3.6.3.39), encoded by HFBJIN_01595 or HFBJIN_05650 or HFBJIN_10895 or HFBJIN_11160 or HFBJIN_14440 or HFBJIN_17135 or HFBJIN_17180.

PI-ABC-TRANS
- H2O + ATP => Phosphate + H+ + ADP in the cytosol. ATP phosphohydrolase (protein-secreting) (EC 7.1.2.2, 3.6.3.14), encoded by (HFBJIN_02365 and (HFBJIN_02375 or HFBJIN_21945)) or HFBJIN_01595 or HFBJIN_05020 or HFBJIN_05650 or HFBJIN_06370 or HFBJIN_10230 or HFBJIN_10890 or HFBJIN_10895 or HFBJIN_10975 or HFBJIN_11155 or HFBJIN_11160 or HFBJIN_12465 or HFBJIN_14145 or HFBJIN_14435 or HFBJIN_14440 or HFBJIN_14860 or HFBJIN_16000 or HFBJIN_16020 or HFBJIN_16065 or HFBJIN_16070 or HFBJIN_17135 or HFBJIN_17140 or HFBJIN_17180 or HFBJIN_17185 or HFBJIN_21220 or HFBJIN_22370 or HFBJIN_24205 or HFBJIN_24360 or HFBJIN_25290.
- H2O [cytosol] + ATP [cytosol] + Phosphate [extracellular space] => 2 Phosphate [cytosol] + H+ [cytosol] + ADP [cytosol]. phosphate-transporting ATPase (EC 3.6.3.27, 3.A.1.7.-, 7.3.2.1), encoded by HFBJIN_03250 or HFBJIN_05020 or HFBJIN_06370 or HFBJIN_12465 or HFBJIN_14860 or HFBJIN_21220 or HFBJIN_22370 or HFBJIN_24360 or HFBJIN_25290.

NA-F0F1ATPSYN
- H2O + ATP => Phosphate + H+ + ADP in the cytosol. ATP phosphohydrolase (protein-secreting) (EC 7.1.2.2, 3.6.3.14), encoded by (HFBJIN_02365 and (HFBJIN_02375 or HFBJIN_21945)) or HFBJIN_01595 or HFBJIN_05020 or HFBJIN_05650 or HFBJIN_06370 or HFBJIN_10230 or HFBJIN_10890 or HFBJIN_10895 or HFBJIN_10975 or HFBJIN_11155 or HFBJIN_11160 or HFBJIN_12465 or HFBJIN_14145 or HFBJIN_14435 or HFBJIN_14440 or HFBJIN_14860 or HFBJIN_16000 or HFBJIN_16020 or HFBJIN_16065 or HFBJIN_16070 or HFBJIN_17135 or HFBJIN_17140 or HFBJIN_17180 or HFBJIN_17185 or HFBJIN_21220 or HFBJIN_22370 or HFBJIN_24205 or HFBJIN_24360 or HFBJIN_25290.
- Phosphate [cytosol] + H+ [cytosol] + ADP [cytosol] + 4 Na+ [extracellular space] => H2O [cytosol] + ATP [cytosol] + 4 Na+ [cytosol]. Na+ F1FO ATP synthase (EC 7.2.2.1, 3.6.3.15), encoded by HFBJIN_02365 and (HFBJIN_02375 or HFBJIN_21945).

iron reduction and absorption
- NADH + 2 fe3 => H+ + NAD + 2 Fe2+ in the cytosol. Fe2+:NAD+ oxidoreductase (EC 1.16.1.7), no gene assigned.

L-glutamate biosynthesis IV
- NAD + 2 L-Glutamate <=> H+ + NADH + 2-Oxoglutarate + L-Glutamine in the cytosol. L-glutamate:NAD+ oxidoreductase (transaminating) (EC 1.4.1.14), encoded by (HFBJIN_03580 or HFBJIN_07940 or HFBJIN_09455 or HFBJIN_10270 or HFBJIN_11375 or HFBJIN_19340 or HFBJIN_21380) and HFBJIN_21385.

ascorbate recycling (cytosolic)
- 3 H+ + NADH + 2 Ascorbate radical => NAD + 2 L-Ascorbate in the cytosol. NADH:monodehydroascorbate oxidoreductase (EC 1.6.5.4), encoded by HFBJIN_15520.

L-glutamine degradation II
- H+ + 2-Oxoglutarate + L-Glutamine + NADPH => 2 L-Glutamate + NADP in the cytosol. L-Glutamate:NADP+ oxidoreductase (transaminating) (EC 1.4.1.13, 2.6.1.53), encoded by (HFBJIN_03580 or HFBJIN_07940 or HFBJIN_09455 or HFBJIN_10270 or HFBJIN_11375 or HFBJIN_19340 or HFBJIN_21380) and HFBJIN_21385.

cyanate degradation
- H+ + H2CO3 <=> H2O + CO2 in the cytosol. carbonate hydro-lyase (carbon-dioxide-forming) (EC 4.2.1.1), encoded by HFBJIN_15515 and HFBJIN_15540 and HFBJIN_15545.

CO2 fixation into oxaloacetate (anaplerotic)
- H+ + H2CO3 <=> H2O + CO2 in the cytosol. carbonate hydro-lyase (carbon-dioxide-forming) (EC 4.2.1.1), encoded by HFBJIN_15515 and HFBJIN_15540 and HFBJIN_15545.
- H2O + CO2 + Phosphoenolpyruvate => Phosphate + H+ + Oxaloacetate in the cytosol. phosphate:oxaloacetate carboxy-lyase (adding phosphate;phosphoenolpyruvate-forming) (EC 4.1.1.31), no gene assigned.

NAD salvage pathway IV (from nicotinamide riboside)
- ATP + Nicotinamide ribonucleotide <=> PPi + NAD in the cytosol. ATP:nicotinamide-nucleotide adenylyltransferase (EC 2.7.7.18), encoded by HFBJIN_02880.
- ATP + Nicotinate ribonucleotide <=> PPi + Deamido-NAD in the cytosol. ATP:nicotinamide-nucleotide adenylyltransferase (EC 2.7.7.18), encoded by HFBJIN_02880.

guadinomine B biosynthesis
- H2O + CO2 + NH3 + 2 ATP => Phosphate + 3 H+ + 2 ADP + Carbamoylphosphate in the cytosol. Carbon-dioxide:ammonia ligase (ADP-forming,carbamate-phosphorylating) (EC 6.3.4.16, 2.7.2.5), encoded by HFBJIN_00195.

flavin biosynthesis IV (mammalian)
- Riboflavin + ATP => H+ + ADP + FMN in the cytosol. ATP:riboflavin 5'-phosphotransferase (EC 2.7.1.26), encoded by HFBJIN_06775.
- ATP + FMN <=> PPi + FAD in the cytosol. ATP:FMN adenylyltransferase (EC 2.7.7.2), encoded by HFBJIN_06775.

L-methionine degradation I (to L-homocysteine)
- H2O + ATP + L-Methionine => PPi + Phosphate + H+ + S-Adenosyl-L-methionine in the cytosol. ATP:L-methionine S-adenosyltransferase (EC 2.5.1.6, 2.4.2.13), encoded by HFBJIN_02460.
- H2O + ATP + Selenomethionine => PPi + Phosphate + H+ + Se-Adenosylselenomethionine in the cytosol. ATP:L-selenomethione S-adenosyltransferase (EC 2.5.1.6, 2.4.2.13), encoded by HFBJIN_02460.

2'-deoxymugineic acid phytosiderophore biosynthesis
- H2O + ATP + L-Methionine => PPi + Phosphate + H+ + S-Adenosyl-L-methionine in the cytosol. ATP:L-methionine S-adenosyltransferase (EC 2.5.1.6, 2.4.2.13), encoded by HFBJIN_02460.
- H2O + ATP + Selenomethionine => PPi + Phosphate + H+ + Se-Adenosylselenomethionine in the cytosol. ATP:L-selenomethione S-adenosyltransferase (EC 2.5.1.6, 2.4.2.13), encoded by HFBJIN_02460.

S-adenosyl-L-methionine biosynthesis
- H2O + ATP + L-Methionine => PPi + Phosphate + H+ + S-Adenosyl-L-methionine in the cytosol. ATP:L-methionine S-adenosyltransferase (EC 2.5.1.6, 2.4.2.13), encoded by HFBJIN_02460.
- H2O + ATP + Selenomethionine => PPi + Phosphate + H+ + Se-Adenosylselenomethionine in the cytosol. ATP:L-selenomethione S-adenosyltransferase (EC 2.5.1.6, 2.4.2.13), encoded by HFBJIN_02460.

spermine biosynthesis
- H+ + S-Adenosyl-L-methionine => CO2 + S-Adenosylmethioninamine in the cytosol. S-adenosyl-L-methionine carboxy-lyase [(5-deoxy-5-adenosyl)(3-aminopropyl)methylsulfonium-forming] (EC 4.1.1.50), encoded by HFBJIN_22510.
- S-Adenosylmethioninamine + Spermidine <=> H+ + 5-Methylthioadenosine + Spermine in the cytosol. S-adenosylmethioninamine:spermidine 3-aminopropyltransferase (EC 2.5.1.16), encoded by HFBJIN_22500.

aminopropylcadaverine biosynthesis
- H+ + S-Adenosyl-L-methionine => CO2 + S-Adenosylmethioninamine in the cytosol. S-adenosyl-L-methionine carboxy-lyase [(5-deoxy-5-adenosyl)(3-aminopropyl)methylsulfonium-forming] (EC 4.1.1.50), encoded by HFBJIN_22510.
- H+ + L-Lysine => CO2 + Cadaverine in the cytosol. L-lysine carboxy-lyase (cadaverine-forming) (EC 4.1.1.18), no gene assigned.

spermidine biosynthesis III
- H+ + S-Adenosyl-L-methionine => CO2 + S-Adenosylmethioninamine in the cytosol. S-adenosyl-L-methionine carboxy-lyase [(5-deoxy-5-adenosyl)(3-aminopropyl)methylsulfonium-forming] (EC 4.1.1.50), encoded by HFBJIN_22510.
- H+ + L-Arginine => CO2 + Agmatine in the cytosol. L-arginine carboxy-lyase (agmatine-forming) (EC 4.1.1.19), encoded by HFBJIN_21105 or HFBJIN_22505.

L-lactaldehyde degradation (aerobic)
- H2O + NAD + 2-Oxopropanal => 2 H+ + Pyruvate + NADH in the cytosol. Pyruvaldehyde:NAD+ oxidoreductase (EC 1.2.1.22), encoded by HFBJIN_04055 or HFBJIN_11770 or HFBJIN_13430 or HFBJIN_25270.
- H2O + NAD + L-Lactaldehyde => 2 H+ + NADH + L-Lactate in the cytosol. (S)-lactaldehyde:NAD+ oxidoreductase (EC 1.2.1.21), encoded by HFBJIN_04055 or HFBJIN_11770 or HFBJIN_13430 or HFBJIN_25270.

methylglyoxal degradation VII
- H2O + NAD + 2-Oxopropanal => 2 H+ + Pyruvate + NADH in the cytosol. Pyruvaldehyde:NAD+ oxidoreductase (EC 1.2.1.22), encoded by HFBJIN_04055 or HFBJIN_11770 or HFBJIN_13430 or HFBJIN_25270.
- H2O + NAD + D-Lactaldehyde => 2 H+ + NADH + D-Lactate in the cytosol. (R)-Lactaldehyde:NAD+ 2-oxidoreductase (EC 1.2.1.47), encoded by HFBJIN_04055 or HFBJIN_11770 or HFBJIN_13430 or HFBJIN_25270.

L-malate degradation II
- NAD + L-Malate => CO2 + Pyruvate + NADH in the cytosol. (S)-malate:NAD+ oxidoreductase (decarboxylating) (EC 1.1.1.38), encoded by HFBJIN_20495 or HFBJIN_26290.
- H+ + Oxaloacetate => CO2 + Pyruvate in the cytosol. oxaloacetate carboxy-lyase (pyruvate-forming) (EC 1.1.1.40), encoded by HFBJIN_25400 or HFBJIN_20495 or HFBJIN_26290.

D-malate degradation
- NAD + D-Malate => CO2 + Pyruvate + NADH in the cytosol. (R)-Malate:NAD+ oxidoreductase (decarboxylating) (EC 1.1.1.83), encoded by HFBJIN_01275.

gentisate degradation II
- NAD + D-Malate => CO2 + Pyruvate + NADH in the cytosol. (R)-Malate:NAD+ oxidoreductase (decarboxylating) (EC 1.1.1.83), encoded by HFBJIN_01275.

hypoglycin biosynthesis
- L-Serine => Pyruvate + NH3 in the cytosol. L-serine ammonia-lyase (EC 4.3.1.17, 4.2.1.13), encoded by HFBJIN_22905 and HFBJIN_22910.
- L-Threonine => NH3 + 2-Oxobutyrate in the cytosol. L-threonine ammonia-lyase (2-oxobutanoate-forming) (EC 4.3.1.19, 4.2.1.16), encoded by HFBJIN_08455.

2-hydroxypenta-2,4-dienoate degradation
- NAD + CoA + Acetaldehyde <=> H+ + NADH + Acetyl-CoA in the cytosol. acetaldehyde:NAD+ oxidoreductase (CoA-acetylating) (EC 1.2.1.10), encoded by HFBJIN_19615.
- NAD + CoA + Butanal <=> H+ + NADH + Butyryl-CoA in the cytosol. butanal:NAD+ oxidoreductase (CoA-acylating) (EC 1.2.1.57), encoded by HFBJIN_01535 or HFBJIN_19615.

triethylamine degradation
- NAD + CoA + Acetaldehyde <=> H+ + NADH + Acetyl-CoA in the cytosol. acetaldehyde:NAD+ oxidoreductase (CoA-acetylating) (EC 1.2.1.10), encoded by HFBJIN_19615.
- NAD + CoA + Butanal <=> H+ + NADH + Butyryl-CoA in the cytosol. butanal:NAD+ oxidoreductase (CoA-acylating) (EC 1.2.1.57), encoded by HFBJIN_01535 or HFBJIN_19615.

sulfoacetaldehyde degradation IV
- NAD + CoA + Acetaldehyde <=> H+ + NADH + Acetyl-CoA in the cytosol. acetaldehyde:NAD+ oxidoreductase (CoA-acetylating) (EC 1.2.1.10), encoded by HFBJIN_19615.
- NAD + CoA + Butanal <=> H+ + NADH + Butyryl-CoA in the cytosol. butanal:NAD+ oxidoreductase (CoA-acylating) (EC 1.2.1.57), encoded by HFBJIN_01535 or HFBJIN_19615.

acetate and ATP formation from acetyl-CoA I
- Phosphate + Acetyl-CoA <=> CoA + Acetylphosphate in the cytosol. acetyl-CoA:phosphate acetyltransferase (EC 2.3.1.8), encoded by HFBJIN_06550.
- ATP + Acetate <=> ADP + Acetylphosphate in the cytosol. ATP:acetate phosphotransferase (EC 2.7.2.1), encoded by HFBJIN_06555.

sulfoacetaldehyde degradation I
- Phosphate + Acetyl-CoA <=> CoA + Acetylphosphate in the cytosol. acetyl-CoA:phosphate acetyltransferase (EC 2.3.1.8), encoded by HFBJIN_06550.
- Phosphate + Sulfoacetaldehyde => Acetylphosphate + Sulfite in the cytosol. acetyl-phosphate:sulfite S-acetyltransferase (acyl-phosphate hydrolysing, 2-oxoethyl-forming) (EC 2.3.3.15, 4.4.1.12), encoded by HFBJIN_01280 or HFBJIN_13655 or HFBJIN_14845.

pyruvate fermentation to acetate II
- Phosphate + Acetyl-CoA <=> CoA + Acetylphosphate in the cytosol. acetyl-CoA:phosphate acetyltransferase (EC 2.3.1.8), encoded by HFBJIN_06550.
- ATP + Acetate <=> ADP + Acetylphosphate in the cytosol. ATP:acetate phosphotransferase (EC 2.7.2.1), encoded by HFBJIN_06555.

L-glutamate biosynthesis II
- H2O + L-Glutamate + NADP <=> H+ + NH3 + 2-Oxoglutarate + NADPH in the cytosol. L-Glutamate:NADP+ oxidoreductase (deaminating) (EC 1.4.1.4), encoded by (HFBJIN_03580 or HFBJIN_07940 or HFBJIN_09455 or HFBJIN_10270 or HFBJIN_11375 or HFBJIN_19340 or HFBJIN_21380) and HFBJIN_21385.

L-glutamate biosynthesis III
- H2O + L-Glutamate + NADP <=> H+ + NH3 + 2-Oxoglutarate + NADPH in the cytosol. L-Glutamate:NADP+ oxidoreductase (deaminating) (EC 1.4.1.4), encoded by (HFBJIN_03580 or HFBJIN_07940 or HFBJIN_09455 or HFBJIN_10270 or HFBJIN_11375 or HFBJIN_19340 or HFBJIN_21380) and HFBJIN_21385.

L-glutamate degradation X
- H2O + L-Glutamate + NADP <=> H+ + NH3 + 2-Oxoglutarate + NADPH in the cytosol. L-Glutamate:NADP+ oxidoreductase (deaminating) (EC 1.4.1.4), encoded by (HFBJIN_03580 or HFBJIN_07940 or HFBJIN_09455 or HFBJIN_10270 or HFBJIN_11375 or HFBJIN_19340 or HFBJIN_21380) and HFBJIN_21385.

5-oxo-L-proline metabolism
- 2 H2O + ATP + 5-Oxoproline => Phosphate + H+ + ADP + L-Glutamate in the cytosol. 5-oxo-L-proline amidohydrolase (ATP-hydrolysing) (EC 3.5.2.9), encoded by HFBJIN_14260.

L-glutamine degradation I
- H2O + L-Glutamine => NH3 + L-Glutamate in the cytosol. L-Glutamine amidohydrolase (EC 3.5.1.38, 3.5.1.2), encoded by HFBJIN_07355 and HFBJIN_26040.
- H2O + D-Glutamine => NH3 + D-Glutamate in the cytosol. D-Glutamine amidohydrolase (EC 3.5.1.38, 3.5.1.2), encoded by HFBJIN_07355 and HFBJIN_26040.

L-glutamate biosynthesis I
- H2O + L-Glutamine => NH3 + L-Glutamate in the cytosol. L-Glutamine amidohydrolase (EC 3.5.1.38, 3.5.1.2), encoded by HFBJIN_07355 and HFBJIN_26040.
- H2O + D-Glutamine => NH3 + D-Glutamate in the cytosol. D-Glutamine amidohydrolase (EC 3.5.1.38, 3.5.1.2), encoded by HFBJIN_07355 and HFBJIN_26040.

trans-4-hydroxy-L-proline degradation II
- H2O + NADP + 2,5-Dioxopentanoate <=> 2 H+ + 2-Oxoglutarate + NADPH in the cytosol. 2,5-dioxopentanoate:NADP+ 5-oxidoreductase (EC 1.2.1.26), encoded by HFBJIN_04055 or HFBJIN_10130 or HFBJIN_11770 or HFBJIN_13430 or HFBJIN_25270.

L-arabinose degradation III
- H2O + NADP + 2,5-Dioxopentanoate <=> 2 H+ + 2-Oxoglutarate + NADPH in the cytosol. 2,5-dioxopentanoate:NADP+ 5-oxidoreductase (EC 1.2.1.26), encoded by HFBJIN_04055 or HFBJIN_10130 or HFBJIN_11770 or HFBJIN_13430 or HFBJIN_25270.
- L-Arabinonate => H2O + 2-Dehydro-3-deoxy-L-pentonate in the cytosol. L-Arabinonate hydro-lyase (EC 4.2.1.25), encoded by HFBJIN_08160 or HFBJIN_20810.

D-arabinose degradation III
- H2O + NADP + 2,5-Dioxopentanoate <=> 2 H+ + 2-Oxoglutarate + NADPH in the cytosol. 2,5-dioxopentanoate:NADP+ 5-oxidoreductase (EC 1.2.1.26), encoded by HFBJIN_04055 or HFBJIN_10130 or HFBJIN_11770 or HFBJIN_13430 or HFBJIN_25270.
- D-Arabinonate => H2O + 2-Dehydro-3-deoxy-D-xylonate in the cytosol. D-Arabinonate hydro-lyase (EC 4.2.1.5), encoded by HFBJIN_09500.

D-galacturonate degradation II
- H+ + 5-Dehydro-4-deoxy-D-glucarate => H2O + CO2 + 2,5-Dioxopentanoate in the cytosol. 5-Dehydro-4-deoxy-D-glucarate hydro-lyase (decarboxylating) (EC 4.2.1.41), no gene assigned.
- H2O + NADP + 2,5-Dioxopentanoate <=> 2 H+ + 2-Oxoglutarate + NADPH in the cytosol. 2,5-dioxopentanoate:NADP+ 5-oxidoreductase (EC 1.2.1.26), encoded by HFBJIN_04055 or HFBJIN_10130 or HFBJIN_11770 or HFBJIN_13430 or HFBJIN_25270.

D-glucarate degradation II
- H+ + 5-Dehydro-4-deoxy-D-glucarate => H2O + CO2 + 2,5-Dioxopentanoate in the cytosol. 5-Dehydro-4-deoxy-D-glucarate hydro-lyase (decarboxylating) (EC 4.2.1.41), no gene assigned.
- H2O + NADP + 2,5-Dioxopentanoate <=> 2 H+ + 2-Oxoglutarate + NADPH in the cytosol. 2,5-dioxopentanoate:NADP+ 5-oxidoreductase (EC 1.2.1.26), encoded by HFBJIN_04055 or HFBJIN_10130 or HFBJIN_11770 or HFBJIN_13430 or HFBJIN_25270.

D-glucuronate degradation II
- H+ + 5-Dehydro-4-deoxy-D-glucarate => H2O + CO2 + 2,5-Dioxopentanoate in the cytosol. 5-Dehydro-4-deoxy-D-glucarate hydro-lyase (decarboxylating) (EC 4.2.1.41), no gene assigned.
- H2O + NADP + 2,5-Dioxopentanoate <=> 2 H+ + 2-Oxoglutarate + NADPH in the cytosol. 2,5-dioxopentanoate:NADP+ 5-oxidoreductase (EC 1.2.1.26), encoded by HFBJIN_04055 or HFBJIN_10130 or HFBJIN_11770 or HFBJIN_13430 or HFBJIN_25270.

D-xylose degradation III
- H2O + NADP + 2,5-Dioxopentanoate <=> 2 H+ + 2-Oxoglutarate + NADPH in the cytosol. 2,5-dioxopentanoate:NADP+ 5-oxidoreductase (EC 1.2.1.26), encoded by HFBJIN_04055 or HFBJIN_10130 or HFBJIN_11770 or HFBJIN_13430 or HFBJIN_25270.
- D-Xylonate => H2O + 2-Dehydro-3-deoxy-D-xylonate in the cytosol. D-Xylonate hydro-lyase (EC 4.2.1.82), encoded by HFBJIN_08160 or HFBJIN_20810.

L-lyxonate degradation
- H2O + NADP + 2,5-Dioxopentanoate <=> 2 H+ + 2-Oxoglutarate + NADPH in the cytosol. 2,5-dioxopentanoate:NADP+ 5-oxidoreductase (EC 1.2.1.26), encoded by HFBJIN_04055 or HFBJIN_10130 or HFBJIN_11770 or HFBJIN_13430 or HFBJIN_25270.

D-xylose degradation V
- H2O + NADP + 2,5-Dioxopentanoate <=> 2 H+ + 2-Oxoglutarate + NADPH in the cytosol. 2,5-dioxopentanoate:NADP+ 5-oxidoreductase (EC 1.2.1.26), encoded by HFBJIN_04055 or HFBJIN_10130 or HFBJIN_11770 or HFBJIN_13430 or HFBJIN_25270.
- D-Xylonate => H2O + 2-Dehydro-3-deoxy-D-xylonate in the cytosol. D-Xylonate hydro-lyase (EC 4.2.1.82), encoded by HFBJIN_08160 or HFBJIN_20810.

FeMo cofactor biosynthesis
- H+ + CoA + Homocitrate <=> H2O + 2-Oxoglutarate + Acetyl-CoA in the cytosol. acetyl-CoA:2-oxoglutarate C-acetyltransferase (thioester-hydrolysing, carboxymethyl forming) (EC 2.3.3.14, 4.1.3.21), encoded by HFBJIN_00390 or HFBJIN_10465.

oxalate degradation IV
- 2 H+ + O2 + Oxalate => 2 CO2 + H2O2 in the cytosol. oxalate:oxygen oxidoreductase (EC 1.2.3.4), encoded by HFBJIN_02375.

UDP-alpha-D-glucuronate biosynthesis (from UDP-glucose)
- H2O + 2 NAD + UDP-glucose <=> 3 H+ + 2 NADH + UDPglucuronate in the cytosol. UDP-glucose:NAD+ 6-oxidoreductase (EC 1.1.1.22), encoded by HFBJIN_24055.

teichuronic acid biosynthesis (B. subtilis 168)
- H2O + 2 NAD + UDP-glucose <=> 3 H+ + 2 NADH + UDPglucuronate in the cytosol. UDP-glucose:NAD+ 6-oxidoreductase (EC 1.1.1.22), encoded by HFBJIN_24055.
- UDP-N-acetylglucosamine <=> UDP-N-acetyl-D-galactosamine in the cytosol. UDP-N-acetyl-D-glucosamine 4-epimerase (EC 5.1.3.2), encoded by HFBJIN_22550.

glycine degradation (Stickland reaction)
- ATP + Acetate <=> ADP + Acetylphosphate in the cytosol. ATP:acetate phosphotransferase (EC 2.7.2.1), encoded by HFBJIN_06555.

glycine biosynthesis III
- Glyoxalate + L-Alanine => Pyruvate + Glycine in the cytosol. L-Alanine:glyoxylate aminotransferase (EC 2.6.1.44), encoded by HFBJIN_04210 or HFBJIN_10025 or HFBJIN_22345 or HFBJIN_25260.

L-alanine degradation I
- L-Alanine <=> D-Alanine in the cytosol. alanine racemase (EC 5.1.1.10, 5.1.1.1), encoded by HFBJIN_14255 or HFBJIN_20910.

ansatrienin biosynthesis
- L-Alanine <=> D-Alanine in the cytosol. alanine racemase (EC 5.1.1.10, 5.1.1.1), encoded by HFBJIN_14255 or HFBJIN_20910.

PWY-8072
- L-Alanine <=> D-Alanine in the cytosol. alanine racemase (EC 5.1.1.10, 5.1.1.1), encoded by HFBJIN_14255 or HFBJIN_20910.

UDP-N-acetyl-D-galactosamine biosynthesis I
- UDP-N-acetylglucosamine <=> UDP-N-acetyl-D-galactosamine in the cytosol. UDP-N-acetyl-D-glucosamine 4-epimerase (EC 5.1.3.2), encoded by HFBJIN_22550.

UDP-2,3-diacetamido-2,3-dideoxy-alpha-D-mannuronate biosynthesis
- H2O + 2 NAD + UDP-N-acetylglucosamine <=> 3 H+ + 2 NADH + UDP-N-acetyl-D-glucosaminouronate in the cytosol. UDP-N-acetyl-D-glucosamine:NAD+ 6-oxidoreductase (EC 1.1.1.136), encoded by HFBJIN_23905 or HFBJIN_24815.

UDP-N-acetyl-alpha-D-galactosaminuronate biosynthesis
- H2O + 2 NAD + UDP-N-acetylglucosamine <=> 3 H+ + 2 NADH + UDP-N-acetyl-D-glucosaminouronate in the cytosol. UDP-N-acetyl-D-glucosamine:NAD+ 6-oxidoreductase (EC 1.1.1.136), encoded by HFBJIN_23905 or HFBJIN_24815.

PWY0-1601
- H+ + L-Lysine => CO2 + Cadaverine in the cytosol. L-lysine carboxy-lyase (cadaverine-forming) (EC 4.1.1.18), no gene assigned.

lupanine biosynthesis
- H+ + L-Lysine => CO2 + Cadaverine in the cytosol. L-lysine carboxy-lyase (cadaverine-forming) (EC 4.1.1.18), no gene assigned.

desferrioxamine E biosynthesis
- H+ + L-Lysine => CO2 + Cadaverine in the cytosol. L-lysine carboxy-lyase (cadaverine-forming) (EC 4.1.1.18), no gene assigned.

desferrioxamine B biosynthesis
- H+ + L-Lysine => CO2 + Cadaverine in the cytosol. L-lysine carboxy-lyase (cadaverine-forming) (EC 4.1.1.18), no gene assigned.

bisucaberin biosynthesis
- H+ + L-Lysine => CO2 + Cadaverine in the cytosol. L-lysine carboxy-lyase (cadaverine-forming) (EC 4.1.1.18), no gene assigned.

3-dehydroquinate biosynthesis II (archaea)
- ATP + L-Aspartate <=> ADP + 4-Phospho-L-aspartate in the cytosol. ATP:L-aspartate 4-phosphotransferase (EC 2.7.2.4), encoded by HFBJIN_06800.
- Phosphate + NADP + L-Aspartate4-semialdehyde <=> H+ + NADPH + 4-Phospho-L-aspartate in the cytosol. L-Aspartate-4-semialdehyde:NADP+ oxidoreductase (phosphorylating) (EC 1.2.1.11), encoded by HFBJIN_02905 or HFBJIN_09285.

spermidine biosynthesis II
- ATP + L-Aspartate <=> ADP + 4-Phospho-L-aspartate in the cytosol. ATP:L-aspartate 4-phosphotransferase (EC 2.7.2.4), encoded by HFBJIN_06800.
- Phosphate + NADP + L-Aspartate4-semialdehyde <=> H+ + NADPH + 4-Phospho-L-aspartate in the cytosol. L-Aspartate-4-semialdehyde:NADP+ oxidoreductase (phosphorylating) (EC 1.2.1.11), encoded by HFBJIN_02905 or HFBJIN_09285.

grixazone biosynthesis
- ATP + L-Aspartate <=> ADP + 4-Phospho-L-aspartate in the cytosol. ATP:L-aspartate 4-phosphotransferase (EC 2.7.2.4), encoded by HFBJIN_06800.
- Phosphate + NADP + L-Aspartate4-semialdehyde <=> H+ + NADPH + 4-Phospho-L-aspartate in the cytosol. L-Aspartate-4-semialdehyde:NADP+ oxidoreductase (phosphorylating) (EC 1.2.1.11), encoded by HFBJIN_02905 or HFBJIN_09285.

L-methionine biosynthesis IV
- ATP + L-Aspartate <=> ADP + 4-Phospho-L-aspartate in the cytosol. ATP:L-aspartate 4-phosphotransferase (EC 2.7.2.4), encoded by HFBJIN_06800.
- Phosphate + NADP + L-Aspartate4-semialdehyde <=> H+ + NADPH + 4-Phospho-L-aspartate in the cytosol. L-Aspartate-4-semialdehyde:NADP+ oxidoreductase (phosphorylating) (EC 1.2.1.11), encoded by HFBJIN_02905 or HFBJIN_09285.

cremeomycin biosynthesis
- ATP + L-Aspartate <=> ADP + 4-Phospho-L-aspartate in the cytosol. ATP:L-aspartate 4-phosphotransferase (EC 2.7.2.4), encoded by HFBJIN_06800.
- Phosphate + NADP + L-Aspartate4-semialdehyde <=> H+ + NADPH + 4-Phospho-L-aspartate in the cytosol. L-Aspartate-4-semialdehyde:NADP+ oxidoreductase (phosphorylating) (EC 1.2.1.11), encoded by HFBJIN_02905 or HFBJIN_09285.

PWY-6559-2
- ATP + L-Aspartate <=> ADP + 4-Phospho-L-aspartate in the cytosol. ATP:L-aspartate 4-phosphotransferase (EC 2.7.2.4), encoded by HFBJIN_06800.
- Phosphate + NADP + L-Aspartate4-semialdehyde <=> H+ + NADPH + 4-Phospho-L-aspartate in the cytosol. L-Aspartate-4-semialdehyde:NADP+ oxidoreductase (phosphorylating) (EC 1.2.1.11), encoded by HFBJIN_02905 or HFBJIN_09285.

L-asparagine biosynthesis I
- NH3 + ATP + L-Aspartate => PPi + 2 H+ + AMP + L-Asparagine in the cytosol. L-Aspartate:ammonia ligase (AMP-forming) (EC 6.3.5.4), encoded by HFBJIN_05610.
- H2O + ATP + L-Glutamine + L-Aspartate => PPi + 2 H+ + L-Glutamate + AMP + L-Asparagine in the cytosol. L-aspartate:L-glutamine amido-ligase (AMP-forming) (EC 6.3.5.4), encoded by HFBJIN_05610.

L-asparagine biosynthesis II
- NH3 + ATP + L-Aspartate => PPi + 2 H+ + AMP + L-Asparagine in the cytosol. L-Aspartate:ammonia ligase (AMP-forming) (EC 6.3.5.4), encoded by HFBJIN_05610.

L-asparagine degradation I
- H2O + L-Asparagine => NH3 + L-Aspartate in the cytosol. L-Asparagine amidohydrolase (EC 3.5.1.1), encoded by HFBJIN_12470.

PWY-8402
- H2O + L-Asparagine => NH3 + L-Aspartate in the cytosol. L-Asparagine amidohydrolase (EC 3.5.1.1), encoded by HFBJIN_12470.

L-glutamate degradation IX (via 4-aminobutanoate)
- H+ + L-Aspartate => CO2 + beta-Alanine in the cytosol. L-aspartate 1-carboxy-lyase (beta-alanine-forming) (EC 4.1.1.11), encoded by HFBJIN_13610.
- H+ + L-Cysteate => CO2 + Taurine in the cytosol. 3-Sulfo-L-alanine carboxy-lyase (taurine-forming) (EC 4.1.1.29), encoded by HFBJIN_06445.